A KEGG organism pathway
Organism: Leuconostoc mesenteroides KFRI-MG (Prokaryotes > Bacteria > Bacilli > Leuconostoc)
The steps and any description are KEGG's general ones. This genome's genes are matched to them by orthology.

## Reaction sequence 1 (genes listed for only part of it)
1. 5-Phospho-alpha-D-ribose 1-diphosphate <=> 1-(5-Phospho-D-ribosyl)-ATP. 1-(5-Phospho-D-ribosyl)-ATP + Diphosphate <=> ATP + 5-Phospho-alpha-D-ribose 1-diphosphate (R01071, EC 2.4.2.17). Catalysed by ATP phosphoribosyltransferase: LMES_1338.
2. 1-(5-Phospho-D-ribosyl)-ATP => Phosphoribosyl-AMP. 1-(5-Phospho-D-ribosyl)-ATP + H2O <=> Phosphoribosyl-AMP + Diphosphate (R04035, EC 3.6.1.31). Catalysed by phosphoribosyl-ATP pyrophosphohydrolase: LMES_1331.
3. Phosphoribosyl-AMP => 5-(5-Phospho-D-ribosylaminoformimino)-1-(5-phosphoribosyl)-imidazole-4-carboxamide. Reaction R04037. No gene is listed for this step.
4. 5-(5-Phospho-D-ribosylaminoformimino)-1-(5-phosphoribosyl)-imidazole-4-carboxamide <=> N-(5'-Phospho-D-1'-ribulosylformimino)-5-amino-1-(5''-phospho-D-ribosyl)-4-imidazolecarboxamide (R04640, EC 5.3.1.16). Catalysed by phosphoribosylformimino-5-aminoimidazole carboxamide ribotide isomerase: LMES_1334.
5. N-(5'-Phospho-D-1'-ribulosylformimino)-5-amino-1-(5''-phospho-D-ribosyl)-4-imidazolecarboxamide => D-erythro-1-(Imidazol-4-yl)glycerol 3-phosphate. N-(5'-Phospho-D-1'-ribulosylformimino)-5-amino-1-(5''-phospho-D-ribosyl)-4-imidazolecarboxamide + L-Glutamine <=> D-erythro-1-(Imidazol-4-yl)glycerol 3-phosphate + 1-(5'-Phosphoribosyl)-5-amino-4-imidazolecarboxamide + L-Glutamate (R04558, EC 4.3.2.10). Catalysed by imidazole glycerol-phosphate synthase subunit HisF: LMES_1333; imidazole glycerol-phosphate synthase subunit HisH: LMES_1335.
6. D-erythro-1-(Imidazol-4-yl)glycerol 3-phosphate => 3-(Imidazol-4-yl)-2-oxopropyl phosphate. D-erythro-1-(Imidazol-4-yl)glycerol 3-phosphate <=> 3-(Imidazol-4-yl)-2-oxopropyl phosphate + H2O (R03457, EC 4.2.1.19). Catalysed by imidazoleglycerol-phosphate dehydratase: LMES_1336.
7. 3-(Imidazol-4-yl)-2-oxopropyl phosphate <=> L-Histidinol phosphate. L-Histidinol phosphate + 2-Oxoglutarate <=> 3-(Imidazol-4-yl)-2-oxopropyl phosphate + L-Glutamate (R03243, EC 2.6.1.9). Catalysed by histidinol-phosphate aminotransferase: LMES_1330.
8. L-Histidinol phosphate => L-Histidinol. L-Histidinol phosphate + H2O <=> L-Histidinol + Orthophosphate (R03013, EC 3.1.3.15). Catalysed by histidinol-phosphatase (PHP family): LMES_1343.
9. L-Histidinol => L-Histidinal. L-Histidinol + NAD+ <=> L-Histidinal + NADH + H+ (R03012, EC 1.1.1.23). Catalysed by histidinol dehydrogenase: LMES_1337.
10. L-Histidinal => L-Histidine. L-Histidinal + H2O + NAD+ <=> L-Histidine + NADH + H+ (R01163, EC 1.1.1.23). Catalysed by histidinol dehydrogenase: LMES_1337.

Name of this pathway: Histidine metabolism - Leuconostoc mesenteroides KFRI-MG
KEGG pathway lmk00340
Class: Metabolism > Amino acid metabolism
